LF_bin_27_pep (JianfengLiu1/Biohydrogen_GEMs_iMeta): Secondary transporters
Organism: an organism or community that the file does not name
5 reactions and 2 genes.
The model file names no subsystems; reactions are grouped by the subsystem or pathway that their identifiers have in BiGG, VMH, KEGG or MetaCyc, so a group may be only a fragment of its pathway.

reaction | equation | compartment | EC | gene rule | PMID
CELBt2 | Cellobiose [extracellular space] + H+ [extracellular space] -> Cellobiose [cytosol] + H+ [cytosol] | several | - | LF_bin_27_GM000212 | -
GALt2_3 | Beta D-Galactose [extracellular space] + H+ [extracellular space] -> Beta D-Galactose [cytosol] + H+ [cytosol] | several | - | LF_bin_27_GM000212 | -
GLCAt2 | Alpha D-glucose [extracellular space] + H+ [extracellular space] -> Alpha D-glucose [cytosol] + H+ [cytosol] | several | - | LF_bin_27_GM000212 | -
MALt3r | H+ [extracellular space] + L-Malate [cytosol] -> H+ [cytosol] + L-Malate [extracellular space] | several | - | LF_bin_27_GM001278 | -
SBTt2: D sorbitol transport in via proton symport | H+ [extracellular space] + D-Sorbitol [extracellular space] -> H+ [cytosol] + D-Sorbitol [cytosol] | several | - | LF_bin_27_GM000212 | -